1504823.0 (lanl/friendlyNets): Glycine, serine and threonine metabolism
Organism: bacterium LF-3
15 reactions and 15 genes.
The model file names no subsystems; reactions are grouped by the subsystem or pathway that their identifiers have in BiGG, VMH, KEGG or MetaCyc, so a group may be only a fragment of its pathway.

reaction | equation | compartment | EC | gene rule | PMID
ATP:L-aspartate 4-phosphotransferase | ATP + L-Aspartate <-> 4-Phospho-L-aspartate + ADP | cytosol | 2.7.2.4 | MDA1353168.1 | -
L-Aspartate-4-semialdehyde:NADP+ oxidoreductase (phosphorylating) | NADPH + H+ + 4-Phospho-L-aspartate -> NADP + Phosphate + L-Aspartate4-semialdehyde | cytosol | 1.2.1.11 | MDA1354205.1 | -
L-Homoserine:NAD+ oxidoreductase | L-Homoserine + NAD <-> NADH + H+ + L-Aspartate4-semialdehyde | cytosol | 1.1.1.3 | MDA1352888.1 | -
L-Homoserine:NADP+ oxidoreductase | NADP + L-Homoserine <-> NADPH + H+ + L-Aspartate4-semialdehyde | cytosol | 1.1.1.3 | MDA1352888.1 | -
glycine:lipoylprotein oxidoreductase (decarboxylating and acceptor-aminomethylating) | Lipoylprotein + Glycine + H+ -> S-Aminomethyldihydrolipoylprotein + CO2 | cytosol | 1.4.4.2 | MDA1354034.1 | -
S-aminomethyldihydrolipoylprotein:(6S)-tetrahydrofolate aminomethyltransferase (ammonia-forming) | Tetrahydrofolate + S-Aminomethyldihydrolipoylprotein -> Dihydrolipolprotein + NH3 + 5-10-Methylenetetrahydrofolate | cytosol | 2.1.2.10 | MDA1354345.1 and MDA1353126.1 | -
5,10-Methylenetetrahydrofolate:glycine hydroxymethyltransferase | 5-10-Methylenetetrahydrofolate + H2O + Glycine <-> Tetrahydrofolate + L-Serine | cytosol | 2.1.2.1 | MDA1353448.1 | -
L-serine ammonia-lyase | L-Serine -> Pyruvate + NH3 | cytosol | 4.2.1.13, 4.3.1.17, 4.3.1.19 | MDA1354210.1 and MDA1354210.1 | -
L-serine hydro-lyase [adding 1-C-(indol-3-yl)glycerol 3-phosphate; L-tryptophan and glyceraldehyde-3-phosphate-forming] | L-Serine + Indoleglycerol phosphate -> H2O + L-Tryptophan + Glyceraldehyde3-phosphate | cytosol | 4.2.1.20 | MDA1353220.1 and MDA1353221.1 | -
L-serine hydro-lyase (adding homocysteine; L-cystathionine-forming) | L-Serine + Homocysteine -> H2O + (2R)-2-azaniumyl-4-{[(2R)-2-azaniumyl-2-carboxylatoethyl]sulfanyl}butanoate | cytosol | 4.2.1.22 | - | -
CYSTAGLY-RXN | H2O + (2R)-2-azaniumyl-4-{[(2R)-2-azaniumyl-2-carboxylatoethyl]sulfanyl}butanoate -> NH3 + L-Cysteine + 2-Oxobutyrate | cytosol | - | - | -
3-Phospho-D-glycerate:NAD+ 2-oxidoreductase | NAD + 3-Phosphoglycerate <-> 3-Phosphonooxypyruvate + NADH + H+ | cytosol | 1.1.1.95 | MDA1354042.1 or MDA1353435.1 or MDA1352980.1 | -
3-Phosphoserine:2-oxoglutarate aminotransferase | phosphoserine + 2-Oxoglutarate <-> L-Glutamate + 3-Phosphonooxypyruvate | cytosol | 2.6.1.52 | MDA1354549.1 | -
ATP:L-homoserine O-phosphotransferase | ATP + L-Homoserine -> ADP + H+ + O-Phospho-L-homoserine | cytosol | 2.7.1.39 | - | -
O-phospho-L-homoserine phosphate-lyase (adding water;L-threonine-forming) | O-Phospho-L-homoserine + H2O -> Phosphate + L-Threonine | cytosol | 4.2.3.1, 4.2.99.2 | MDA1353335.1 | -

Genes: MDA1354210.1, MDA1353168.1, MDA1353448.1, MDA1352888.1, MDA1354205.1, MDA1353335.1, MDA1354034.1, MDA1354042.1, MDA1353435.1, MDA1352980.1, MDA1354345.1, MDA1353126.1, MDA1353220.1, MDA1353221.1, MDA1354549.1